SRR9220478.asm1 (Gibbons-Lab/2021_microbiome_course_data): Glycerolipid metabolism
Organism: an organism or community that the file does not name
3 reactions and 6 genes.
The model file names no subsystems; reactions are grouped by the subsystem or pathway that their identifiers have in BiGG, VMH, KEGG or MetaCyc, so a group may be only a fragment of its pathway.

1. Alcohol dehydrogenase  glycerol  NADP (ALCD19y), EC 1.1.1.2, 1.1.1.21, 1.1.1.372, 1.1.1.72
   D-Glyceraldehyde + H+ + NADPH ⇌ Glycerol + NADP+  (cytosol)
   Genes: k141_27_32 or k141_35_13 or k141_40_47 or k141_41_53

2. Dihydroxyacetone kinase (DHAK), EC 2.7.1.29
   ATP + Dihydroxyacetone → ADP + Dihydroxyacetone phosphate + H+  (cytosol)
   Genes: k141_13_42

3. D-Glyceraldehyde dehydrogenase (GLYALDDr), EC 1.2.1.3
   D-Glyceraldehyde + H2O + NAD+ → (R)-Glycerate + 2 H+ + NADH  (cytosol)
   Genes: k141_14_20

Genes: k141_27_32, k141_35_13, k141_40_47, k141_41_53, k141_13_42, k141_14_20